pectin degradation II in an organism or community that the file does not name
Subsystem of filtered-Reactions.tbl (DriesClose/Validation-PaRMMoSaHN), a genome-scale metabolic model of an organism or community that the file does not name. It holds 4 reactions and 3 genes.

- Glucuronate <-> D-Fructuronate in the cytosol. D-glucuronate aldose-ketose-isomerase (EC 5.3.1.12), encoded by HFBJIN_09465 or HFBJIN_20745 or HFBJIN_23640.
- beta-D-Glucuronic acid <-> D-Fructuronate in the cytosol. D-glucuronate aldose-ketose-isomerase (EC 5.3.1.12), encoded by HFBJIN_09465 or HFBJIN_20745 or HFBJIN_23640.
- D-Galacturonate <-> D-Tagaturonate in the cytosol. D-Galacturonate aldose-ketose-isomerase (EC 5.3.1.12), encoded by HFBJIN_09465 or HFBJIN_20745 or HFBJIN_23640.
- galacturonate <-> D-Tagaturonate in the cytosol. D-Galacturonate aldose-ketose-isomerase (EC 5.3.1.12), encoded by HFBJIN_09465 or HFBJIN_20745 or HFBJIN_23640.